Lysine degradation in an organism or community that the file does not name
Subsystem of bin27.mdl (vicru93/Community-scale-metabolic-modelling-in-AD), a genome-scale metabolic model of an organism or community that the file does not name. It holds 3 reactions and 6 genes.
The model file names no subsystems; reactions are grouped by the subsystem or pathway that their identifiers have in BiGG, VMH, KEGG or MetaCyc, so a group may be only a fragment of its pathway.

reaction | equation | compartment | EC | gene rule | PMID
L-lysine carboxy-lyase (cadaverine-forming) | L-Lysine + H+ => CO2 + Cadaverine | cytosol | 4.1.1.18 | bin27.fa_assembly.RAST.CDS.1279 and bin27.fa_assembly.RAST.CDS.1589 | -
Butanoyl-CoA:acetoacetate CoA-transferase | Butyrate + Acetoacetyl-CoA => Butyryl-CoA + Acetoacetate | cytosol | 2.8.3.9 | (bin27.fa_assembly.RAST.CDS.2092_mRNA and bin27.fa_assembly.RAST.CDS.2092) or (bin27.fa_assembly.RAST.CDS.1326_mRNA and bin27.fa_assembly.RAST.CDS.1326) | -
6-Amino-2-oxohexanoate cyclation | 2-Oxo-6-aminocaproate => H2O + H+ + delta1-Piperideine-2-carboxylate | cytosol | - | - | -

Genes: bin27.fa_assembly.RAST.CDS.1279, bin27.fa_assembly.RAST.CDS.1589, bin27.fa_assembly.RAST.CDS.2092_mRNA, bin27.fa_assembly.RAST.CDS.2092, bin27.fa_assembly.RAST.CDS.1326_mRNA, bin27.fa_assembly.RAST.CDS.1326